Purine and Pyrimidine Biosynthesis in Escherichia coli (genome 562.13545)
Subsystem of BiGGr 562_13545, a genome-scale metabolic model of Escherichia coli (genome 562.13545). It holds 26 reactions and 21 genes.
The model file names no subsystems; reactions are grouped by the subsystem or pathway that their identifiers have in BiGG, VMH, KEGG or MetaCyc, so a group may be only a fragment of its pathway.

reaction | equation | compartment | EC | gene rule | PMID
DHORTS: dihydroorotase | (S)-dihydroorotate + water ⇌ N-carbamoyl-L-aspartate(2-) + hydron | cytosol | 3.5.2.3 | NDEOHFAL_01079 | -
OMPDC: orotidine-5'-phosphate decarboxylase | hydron + orotidine 5'-phosphate(3-) → carbon dioxide + uridine 5'-monophosphate(2-) | cytosol | 4.1.1.23 | NDEOHFAL_01394 | -
GMPR: GMP reductase | guanosine 5'-monophosphate(2-) + 2 hydron + NADPH(4-) → IMP(2-) + NADP(3-) + ammonium | cytosol | 1.7.1.7 | NDEOHFAL_00102 | -
IMPC: IMP cyclohydrolase | water + IMP(2-) ⇌ 5-formamido-1-(5-phospho-D-ribosyl)imidazole-4-carboxamide(2-) | cytosol | 2.1.2.3, 3.5.4.10 | NDEOHFAL_04140 | -
AICART: phosphoribosylaminoimidazolecarboxamide formyltransferase | (6R)-10-formyltetrahydrofolate(2-) + 5-amino-1-(5-phospho-D-ribosyl)imidazole-4-carboxamide(2-) ⇌ 5-formamido-1-(5-phospho-D-ribosyl)imidazole-4-carboxamide(2-) + (6S)-5,6,7,8-tetrahydrofolate(2-) | cytosol | 2.1.2.3 | NDEOHFAL_04140 | -
GARFT: phosphoribosylglycinamide formyltransferase | (6R)-10-formyltetrahydrofolate(2-) + N(1)-(5-phospho-beta-D-ribosyl)glycinamide(1-) ⇌ N(2)-formyl-N(1)-(5-phospho-beta-D-ribosyl)glycinamide(2-) + hydron + (6S)-5,6,7,8-tetrahydrofolate(2-) | cytosol | 2.1.2.2 | NDEOHFAL_02582 | -
PRFGS: phosphoribosylformylglycinamidine synthase | ATP(4-) + N(2)-formyl-N(1)-(5-phospho-beta-D-ribosyl)glycinamide(2-) + L-glutamine + water → ADP(3-) + 2-formamido-N(1)-(5-O-phosphonato-beta-D-ribosyl)acetamidine + L-glutamate(1-) + hydron + hydrogenphosphate | cytosol | 6.3.5.3 | NDEOHFAL_02643 | -
PRAGSr: phosphoribosylglycinamide synthase | ATP(4-) + glycine + 5-phospho-beta-D-ribosylaminium(1-) ⇌ ADP(3-) + N(1)-(5-phospho-beta-D-ribosyl)glycinamide(1-) + hydron + hydrogenphosphate | cytosol | 6.3.4.13 | NDEOHFAL_04139 | -
GART: GAR transformylase-T | ATP(4-) + formate + N(1)-(5-phospho-beta-D-ribosyl)glycinamide(1-) → ADP(3-) + N(2)-formyl-N(1)-(5-phospho-beta-D-ribosyl)glycinamide(2-) + hydron + hydrogenphosphate | cytosol | 2.1.2, 2.1.2.- | NDEOHFAL_01911 | -
IMPD: IMP dehydrogenase | water + IMP(2-) + NAD(1-) → hydron + NADH(2-) + 5'-xanthylate(2-) | cytosol | 1.1.1.205 | NDEOHFAL_02591 | -
GMPS2: GMP synthase | ATP(4-) + L-glutamine + water + 5'-xanthylate(2-) → adenosine 5'-monophosphate(2-) + L-glutamate(1-) + guanosine 5'-monophosphate(2-) + 2 hydron + diphosphate(3-) | cytosol | 6.3.5.2 | NDEOHFAL_02590 | -
ADSL1r: adenylsuccinate lyase | N(6)-(1,2-dicarboxylatoethyl)-AMP(4-) ⇌ adenosine 5'-monophosphate(2-) + fumarate(2-) | cytosol | 4.3.2.2 | NDEOHFAL_01205 | -
ADSL2r: adenylosuccinate lyase | SAICAR(4-) ⇌ 5-amino-1-(5-phospho-D-ribosyl)imidazole-4-carboxamide(2-) + fumarate(2-) | cytosol | 4.3.2.2 | NDEOHFAL_01205 | -
DHORDfum: Fumarate dependent DHORD | (S)-dihydroorotate + fumarate(2-) → orotate + succinate(2-) | cytosol | 1.3.98.1 | - | -
ORPT: orotate phosphoribosyltransferase | orotidine 5'-phosphate(3-) + diphosphate(3-) ⇌ orotate + 5-O-phosphonato-alpha-D-ribofuranosyl diphosphate(5-) | cytosol | 2.4.2.10 | NDEOHFAL_03758 | -
GLUPRT: glutamine phosphoribosyldiphosphate amidotransferase | L-glutamine + water + 5-O-phosphonato-alpha-D-ribofuranosyl diphosphate(5-) → L-glutamate(1-) + diphosphate(3-) + 5-phospho-beta-D-ribosylaminium(1-) | cytosol | 2.4.2.14 | NDEOHFAL_02401 | -
GMPS: GMP synthase | ATP(4-) + ammonium + 5'-xanthylate(2-) → adenosine 5'-monophosphate(2-) + guanosine 5'-monophosphate(2-) + 2 hydron + diphosphate(3-) | cytosol | 6.3.5.2 | NDEOHFAL_02590 | -
ADSS: adenylosuccinate synthase | L-aspartate(1-) + GTP(4-) + IMP(2-) → N(6)-(1,2-dicarboxylatoethyl)-AMP(4-) + GDP(3-) + 2 hydron + hydrogenphosphate | cytosol | 6.3.4.4 | NDEOHFAL_04324 | -
DHORD5: dihydroorotic acid (menaquinone-8) | (S)-dihydroorotate + menaquinone-8 → menaquinol-8 + orotate | cytosol | - | NDEOHFAL_00966 | -
AIRC3: phosphoribosylaminoimidazole carboxylase (mutase rxn) | 5-amino-1-(5-phosphonato-D-ribosyl)imidazole-4-carboxylate ⇌ 5-carboxylatoamino-1-(5-O-phosphonato-D-ribosyl)imidazole(3-) | cytosol | 5.4.99.18 | NDEOHFAL_00550 | -
DHORD2: dihydoorotic acid dehydrogenase (quinone8) | (S)-dihydroorotate + ubiquinone-8 → orotate + ubiquinol-8 | cytosol | - | NDEOHFAL_00966 | -
CTPS2: CTP synthase (glutamine) | ATP(4-) + L-glutamine + water + UTP(4-) → ADP(3-) + CTP(4-) + L-glutamate(1-) + 2 hydron + hydrogenphosphate | cytosol | 6.3.4.2 | NDEOHFAL_02888 | -
PRASCSi: phosphoribosylaminoimidazolesuccinocarboxamide synthase | 5-amino-1-(5-phosphonato-D-ribosyl)imidazole-4-carboxylate + L-aspartate(1-) + ATP(4-) → SAICAR(4-) + ADP(3-) + hydron + hydrogenphosphate | cytosol | 6.3.2.6 | NDEOHFAL_02557 | -
YUMPS: yUMP synthetase | D-ribofuranose 5-phosphate(2-) + uracil ⇌ water + pseudouridine 5'-phosphate(2-) | cytosol | - | NDEOHFAL_02253 | -
PSURIK: pseudouridine kinase | ATP(4-) + pseudouridine → ADP(3-) + hydron + pseudouridine 5'-phosphate(2-) | cytosol | - | NDEOHFAL_02254 | -
PNSPA: Purine Nucleoside Phorphoramidase | N(epsilon)-(5'-guanylyl)-N(alpha)-acetyl-L-lysine methyl ester(1-) + water → guanosine 5'-monophosphate(2-) + N(alpha)-acetyl-L-lysine methyl ester(1+) | cytosol | - | NDEOHFAL_01121 | -